One subsystem of 2015_04_14_model (marichards/methanococcus), a genome-scale metabolic model of an organism or community that the file does not name: 12 reactions and 8 genes.
The model file names no subsystems; reactions are grouped by the subsystem or pathway that their identifiers have in BiGG, VMH, KEGG or MetaCyc, so a group may be only a fragment of its pathway.

reaction | equation | compartment | EC | gene rule | PMID
N2-Acetyl-L-ornithine:2-oxoglutarate aminotransferase | 2-Oxoglutarate + N-Acetylornithine <-> L-Glutamate + 2-Acetamido-5-oxopentanoate | cytosol | 2.6.1.11 | mmp1101 | -
Acetyl-CoA:L-glutamate N-acetyltransferase | Acetyl-CoA + L-Glutamate -> H + CoA + N-Acetyl-L-glutamate | cytosol | 2.3.1.1 | mmp0897 | -
N2-Acetyl-L-ornithine:L-glutamate N-acetyltransferase | L-Glutamate + N-Acetylornithine <-> N-Acetyl-L-glutamate + Ornithine | cytosol | 2.3.1.35 | mmp0897 | -
ATP:N-acetyl-L-glutamate 5-phosphotransferase | H + ATP + N-Acetyl-L-glutamate <-> ADP + n-acetylglutamyl-phosphate | cytosol | 2.7.2.8 | mmp0063 | -
N-Acetyl-L-glutamate-5-semialdehyde:NADP+ 5-oxidoreductase | NADPH + n-acetylglutamyl-phosphate -> NADP + Phosphate + 2-Acetamido-5-oxopentanoate | cytosol | 1.2.1.38 | mmp0116 | -
Carbamoyl-phosphate:L-ornithine carbamoyltransferase | Carbamoylphosphate + Ornithine -> 2 H + Phosphate + Citrulline | cytosol | 2.1.3.3 | mmp0553 | -
N2-Acetyl-L-ornithine amidohydrolase | H2O + N-Acetylornithine <-> Acetate + Ornithine | cytosol | 3.5.1.14, 3.5.1.16 | mmp1398 | -
L-Ornithine carboxy-lyase | H + Ornithine -> CO2 + Putrescine | cytosol | 4.1.1.17 | - | -
L-Ornithine ammonia-lyase(cyclizing) | Ornithine -> H + NH3 + L-Proline | cytosol | 4.3.1.12 | - | -
L-glutamate 5-semialdehyde dehydratase (spontaneous) | L-Glutamate5-semialdehyde -> H + H2O + 1-Pyrroline-5-carboxylate | cytosol | - | - | -
Arginine carboxy-lyase | H + L-Arginine -> CO2 + Agmatine | cytosol | 4.1.1.19 | mmp1582 | -
Agmatine amidinohydrolase | H2O + Agmatine -> Putrescine + Urea | cytosol | 3.5.3.11 | mmp1585 | -

Subsystem: Arginine and proline metabolism